Fatty acid biosynthesis in Gordonia polyisoprenivorans (strain DSM 44266 / VH2)
Subsystem of Path2Models BMID000000140683, a genome-scale metabolic model of Gordonia polyisoprenivorans (strain DSM 44266 / VH2). It holds 48 reactions and 50 genes.
The model assigns no subsystems; reactions are grouped by the KEGG pathway of their KEGG reaction, so a group may be only a fragment of its pathway. Arrows are two-way because the pipeline did not curate directions.

1. Acyl-[acyl-carrier-protein],hydrogen-donor:oxygen oxidoreductase, EC 1.14.19.2
   Oleoyl-[acyl-carrier protein] + 2 H2O + an oxidized electron acceptor <-> Octadecanoyl-[acyl-carrier protein] + AH2 + dioxygen  (intracellular)
   Genes: GPOL_RS10190 or GPOL_RS20300 or GPOL_RS19010

2. R07765, EC 1.3.1.93
   H(+) + NADH(2-) + (2E)-Octadecenoyl-[acp] <-> Octadecanoyl-[acyl-carrier protein] + NAD(+)  (intracellular)
   Genes: GPOL_RS09460

3. R08163, EC 3.1.2.14
   stearate + holo-[acyl-carrier protein] <-> Octadecanoyl-[acyl-carrier protein] + H2O  (intracellular)
   Genes: GPOL_RS09460

4. Butyryl-[acyl-carrier protein]:malonyl-CoA C-acyltransferase(decarboxylating, oxoacyl- and enoyl-reducing), EC 1.3.1.9, 2.3.1.86
   H(+) + NADH(2-) + But-2-enoyl-[acyl-carrier protein] <-> Butyryl-[acp] + NAD(+)  (intracellular)
   Genes: GPOL_RS09460

5. butyryl-[acyl-carrier protein]:malonyl-[acyl-carrier-protein] C-acyltransferase (decarboxylating), EC 2.3.1.179, 2.3.1.180, 2.3.1.41, 2.3.1.85, 2.3.1.86
   CO(2) + 3-Oxohexanoyl-[acp] + holo-[acyl-carrier protein] <-> carboxyacetyl-[acyl-carrier protein] + Butyryl-[acp]  (intracellular)
   Genes: GPOL_RS09460

6. Butyryl-[acyl-carrier protein]:malonyl-CoA C-acyltransferase(decarboxylating, oxoacyl- and enoyl-reducing and thioester-hydrolysing), EC 1.3.1.10
   H(+) + But-2-enoyl-[acyl-carrier protein] + NADPH <-> Butyryl-[acp] + NADP(+)  (intracellular)
   Genes: GPOL_RS09460

7. R07763, EC 1.1.1.100
   H(+) + 3-Oxostearoyl-[acp] + NADPH <-> 3-Hydroxyoctadecanoyl-[acp] + NADP(+)  (intracellular)
   Genes: GPOL_RS01035 or GPOL_RS01040 or GPOL_RS02975 or GPOL_RS06860 or GPOL_RS10870 or GPOL_RS21405 or GPOL_RS21675 or fabG or GPOL_RS24355 or GPOL_RS09460

8. R07764, EC 4.2.1.134
   H2O + (2E)-Octadecenoyl-[acp] <-> 3-Hydroxyoctadecanoyl-[acp]  (intracellular)
   Genes: GPOL_RS09460

9. (3R)-3-Hydroxypalmitoyl-[acyl-carrier-protein]:NADP+ oxidoreductase, EC 1.1.1.100, 2.3.1.85, 2.3.1.86
   H(+) + 3-oxopalmitoyl-[acyl-carrier protein] + NADPH <-> (3R)-3-Hydroxypalmitoyl-[acyl-carrier protein] + NADP(+)  (intracellular)
   Genes: GPOL_RS01035 or GPOL_RS01040 or GPOL_RS02975 or GPOL_RS06860 or GPOL_RS10870 or GPOL_RS21405 or GPOL_RS21675 or fabG or GPOL_RS24355 or GPOL_RS09460

10. (3R)-3-Hydroxypalmitoyl-[acyl-carrier-protein] hydro-lyase, EC 2.3.1.85, 2.3.1.86, 4.2.1.59, 4.2.1.61
   H2O + trans-Hexadec-2-enoyl-[acp] <-> (3R)-3-Hydroxypalmitoyl-[acyl-carrier protein]  (intracellular)
   Genes: GPOL_RS09460

11. (3R)-3-Hydroxytetradecanoyl-[acyl-carrier-protein]:NADP+ oxidoreductase, EC 1.1.1.100, 2.3.1.85, 2.3.1.86
   H(+) + 3-Oxotetradecanoyl-[acp] + NADPH <-> (3R)-3-Hydroxytetradecanoyl-[acyl-carrier protein] + NADP(+)  (intracellular)
   Genes: GPOL_RS01035 or GPOL_RS01040 or GPOL_RS02975 or GPOL_RS06860 or GPOL_RS10870 or GPOL_RS21405 or GPOL_RS21675 or fabG or GPOL_RS24355 or GPOL_RS09460

12. (3R)-3-Hydroxypalmitoyl-[acyl-carrier-protein] hydro-lyase, EC 2.3.1.85, 2.3.1.86, 4.2.1.59, 4.2.1.61
   H2O + trans-Tetradec-2-enoyl-[acp] <-> (3R)-3-Hydroxytetradecanoyl-[acyl-carrier protein]  (intracellular)
   Genes: GPOL_RS09460

13. (3R)-3-Hydroxydodecanoyl-[acyl-carrier-protein]:NADP+ oxidoreductase, EC 1.1.1.100, 2.3.1.85, 2.3.1.86
   H(+) + 3-Oxododecanoyl-[acp] + NADPH <-> (R)-3-Hydroxydodecanoyl-[acp] + NADP(+)  (intracellular)
   Genes: GPOL_RS01035 or GPOL_RS01040 or GPOL_RS02975 or GPOL_RS06860 or GPOL_RS10870 or GPOL_RS21405 or GPOL_RS21675 or fabG or GPOL_RS24355 or GPOL_RS09460

14. (3R)-3-Hydroxybutanoyl-[acyl-carrier-protein] hydro-lyase, EC 2.3.1.85, 2.3.1.86, 4.2.1.58, 4.2.1.59, 4.2.1.60, 4.2.1.61
   H2O + trans-Dodec-2-enoyl-[acp] <-> (R)-3-Hydroxydodecanoyl-[acp]  (intracellular)
   Genes: GPOL_RS09460

15. (3R)-3-Hydroxydecanoyl-[acyl-carrier-protein]:NADP+ oxidoreductase, EC 1.1.1.100, 2.3.1.85, 2.3.1.86
   H(+) + 3-Oxodecanoyl-[acp] + NADPH <-> (3R)-3-Hydroxydecanoyl-[acyl-carrier protein] + NADP(+)  (intracellular)
   Genes: GPOL_RS01035 or GPOL_RS01040 or GPOL_RS02975 or GPOL_RS06860 or GPOL_RS10870 or GPOL_RS21405 or GPOL_RS21675 or fabG or GPOL_RS24355 or GPOL_RS09460

16. (3R)-3-Hydroxybutanoyl-[acyl-carrier-protein] hydro-lyase, EC 2.3.1.85, 2.3.1.86, 4.2.1.58, 4.2.1.59, 4.2.1.60, 4.2.1.61
   H2O + trans-Dec-2-enoyl-[acp] <-> (3R)-3-Hydroxydecanoyl-[acyl-carrier protein]  (intracellular)
   Genes: GPOL_RS09460

17. (3R)-3-Hydroxyoctanoyl-[acyl-carrier-protein]:NADP+ oxidoreductase, EC 1.1.1.100, 2.3.1.85, 2.3.1.86
   H(+) + 3-Oxooctanoyl-[acp] + NADPH <-> (3R)-3-Hydroxyoctanoyl-[acyl-carrier protein] + NADP(+)  (intracellular)
   Genes: GPOL_RS01035 or GPOL_RS01040 or GPOL_RS02975 or GPOL_RS06860 or GPOL_RS10870 or GPOL_RS21405 or GPOL_RS21675 or fabG or GPOL_RS24355 or GPOL_RS09460

18. (3R)-3-Hydroxybutanoyl-[acyl-carrier-protein] hydro-lyase, EC 2.3.1.85, 2.3.1.86, 4.2.1.58, 4.2.1.59, 4.2.1.61
   H2O + trans-Oct-2-enoyl-[acp] <-> (3R)-3-Hydroxyoctanoyl-[acyl-carrier protein]  (intracellular)
   Genes: GPOL_RS09460

19. (3R)-3-Hydroxyhexanoyl-[acyl-carrier-protein]:NADP+ oxidoreductase, EC 1.1.1.100, 2.3.1.85, 2.3.1.86
   H(+) + 3-Oxohexanoyl-[acp] + NADPH <-> (R)-3-Hydroxyhexanoyl-[acp] + NADP(+)  (intracellular)
   Genes: GPOL_RS01035 or GPOL_RS01040 or GPOL_RS02975 or GPOL_RS06860 or GPOL_RS10870 or GPOL_RS21405 or GPOL_RS21675 or fabG or GPOL_RS24355 or GPOL_RS09460

20. (3R)-3-Hydroxybutanoyl-[acyl-carrier-protein] hydro-lyase, EC 2.3.1.85, 2.3.1.86, 4.2.1.58, 4.2.1.59
   H2O + trans-Hex-2-enoyl-[acp] <-> (R)-3-Hydroxyhexanoyl-[acp]  (intracellular)
   Genes: GPOL_RS09460

21. (3R)-3-Hydroxybutanoyl-[acyl-carrier protein]:NADP+ oxidoreductase, EC 1.1.1.100, 2.3.1.85, 2.3.1.86
   H(+) + acetoacetyl-[acyl-carrier protein] + NADPH <-> NADP(+) + (3R)-3-Hydroxybutanoyl-[acyl-carrier protein]  (intracellular)
   Genes: GPOL_RS01035 or GPOL_RS01040 or GPOL_RS02975 or GPOL_RS06860 or GPOL_RS10870 or GPOL_RS21405 or GPOL_RS21675 or fabG or GPOL_RS24355 or GPOL_RS09460

22. (3R)-3-Hydroxybutanoyl-[acyl-carrier-protein] hydro-lyase, EC 4.2.1.58, 4.2.1.59
   H2O + But-2-enoyl-[acyl-carrier protein] <-> (3R)-3-Hydroxybutanoyl-[acyl-carrier protein]  (intracellular)
   Genes: GPOL_RS09460

23. Hexadecanoyl-[acyl-carrier protein:malonyl-CoA C-acyltransferase(decarboxylating, oxoacyl- and enoyl-reducing and thioester-hydrolysing), EC 1.3.1.10, 2.3.1.85
   H(+) + trans-Hexadec-2-enoyl-[acp] + NADPH <-> NADP(+) + palmitoyl-[acyl-carrier protein]  (intracellular)
   Genes: GPOL_RS09460

24. R08161, EC 1.14.19.2
   2 H2O + an oxidized electron acceptor + Hexadecenoyl-[acyl-carrier protein] <-> AH2 + dioxygen + palmitoyl-[acyl-carrier protein]  (intracellular)
   Genes: GPOL_RS10190 or GPOL_RS20300

25. Hexadecanoyl-[acyl-carrier protein]:malonyl-CoA C-acyltransferase(decarboxylating, oxoacyl- and enoyl-reducing), EC 1.3.1.9, 2.3.1.86
   H(+) + NADH(2-) + trans-Hexadec-2-enoyl-[acp] <-> NAD(+) + palmitoyl-[acyl-carrier protein]  (intracellular)
   Genes: GPOL_RS09460

26. R07762, EC 2.3.1.179, 2.3.1.199, 2.3.1.41
   CO(2) + 3-Oxostearoyl-[acp] + holo-[acyl-carrier protein] <-> carboxyacetyl-[acyl-carrier protein] + palmitoyl-[acyl-carrier protein]  (intracellular)
   Genes: GPOL_RS09460

27. Oleoyl-[acyl-carrier protein] hydrolase, EC 2.3.1.85, 3.1.2.14
   H2O + palmitoyl-[acyl-carrier protein] <-> H(+) + palmitate + holo-[acyl-carrier protein]  (intracellular)
   Genes: GPOL_RS09460

28. acetyl-CoA:[acyl-carrier-protein] S-acetyltransferase, EC 2.3.1.179, 2.3.1.180, 2.3.1.38, 2.3.1.41, 2.3.1.85, 2.3.1.86
   CoA + acetyl-[acyl-carrier protein] <-> acetyl-CoA(4-) + holo-[acyl-carrier protein]  (intracellular)
   Genes: GPOL_RS11650 or GPOL_RS22385 or GPOL_RS09460 or MetaCyc_GJWY_1890_MONOMER

29. Acyl-[acyl-carrier-protein]:malonyl-[acyl-carrier-protein] C-acyltransferase (decarboxylating), EC 2.3.1.179, 2.3.1.180, 2.3.1.41, 2.3.1.85, 2.3.1.86
   acetyl-[acyl-carrier protein] + carboxyacetyl-[acyl-carrier protein] <-> acetoacetyl-[acyl-carrier protein] + CO(2) + holo-[acyl-carrier protein]  (intracellular)
   Genes: GPOL_RS11650 or GPOL_RS22385 or GPOL_RS09460

30. Malonyl-CoA:[acyl-carrier-protein] S-malonyltransferase, EC 2.3.1.0, 2.3.1.39, 2.3.1.85, 2.3.1.86
   CoA + carboxyacetyl-[acyl-carrier protein] <-> malonyl-CoA(5-) + holo-[acyl-carrier protein]  (intracellular)
   Genes: GPOL_RS14465

31. hexanoyl-[acyl-carrier protein]:malonyl-[acyl-carrier-protein] C-acyltransferase (decarboxylating), EC 2.3.1.179, 2.3.1.180, 2.3.1.41, 2.3.1.85, 2.3.1.86
   CO(2) + 3-Oxooctanoyl-[acp] + holo-[acyl-carrier protein] <-> carboxyacetyl-[acyl-carrier protein] + Hexanoyl-[acp]  (intracellular)
   Genes: GPOL_RS09460

32. Hexanoyl-[acyl-carrier protein]:malonyl-CoA C-acyltransferase(decarboxylating, oxoacyl- and enoyl-reducing), EC 1.3.1.9, 2.3.1.86
   H(+) + NADH(2-) + trans-Hex-2-enoyl-[acp] <-> Hexanoyl-[acp] + NAD(+)  (intracellular)
   Genes: GPOL_RS09460

33. Hexanoyl-[acyl-carrier protein]:oxoacyl- and enoyl-reducing and thioester-hydrolysing), EC 1.3.1.10, 2.3.1.85
   H(+) + trans-Hex-2-enoyl-[acp] + NADPH <-> Hexanoyl-[acp] + NADP(+)  (intracellular)
   Genes: GPOL_RS09460

34. Tetradecanoyl-[acyl-carrier protein]:malonyl-CoA C-acyltransferase(decarboxylating, oxoacyl- and enoyl-reducing and thioester-hydrolysing), EC 1.3.1.10, 2.3.1.85
   H(+) + trans-Tetradec-2-enoyl-[acp] + NADPH <-> NADP(+) + myristoyl-[acyl-carrier protein]  (intracellular)
   Genes: GPOL_RS09460

35. Tetradecanoyl-[acyl-carrier protein]:malonyl-[acyl-carrier-protein] C-acyltransferase (decarboxylating), EC 2.3.1.179, 2.3.1.180, 2.3.1.41, 2.3.1.85, 2.3.1.86
   CO(2) + 3-oxopalmitoyl-[acyl-carrier protein] + holo-[acyl-carrier protein] <-> carboxyacetyl-[acyl-carrier protein] + myristoyl-[acyl-carrier protein]  (intracellular)
   Genes: GPOL_RS09460

36. Octanoyl-[acyl-carrier protein]:malonyl-[acyl-carrier-protein] C-acyltransferase (decarboxylating), EC 2.3.1.179, 2.3.1.180, 2.3.1.41, 2.3.1.85, 2.3.1.86
   CO(2) + 3-Oxodecanoyl-[acp] + holo-[acyl-carrier protein] <-> carboxyacetyl-[acyl-carrier protein] + octanoyl-[acyl-carrier protein]  (intracellular)
   Genes: GPOL_RS09460

37. Decanoyl-[acyl-carrier protein]:malonyl-[acyl-carrier-protein] C-acyltransferase (decarboxylating), EC 2.3.1.179, 2.3.1.180, 2.3.1.41, 2.3.1.85, 2.3.1.86
   CO(2) + 3-Oxododecanoyl-[acp] + holo-[acyl-carrier protein] <-> decanoyl-[acyl-carrier protein] + carboxyacetyl-[acyl-carrier protein]  (intracellular)
   Genes: GPOL_RS09460

38. Decanoyl-[acyl-carrier protein]:malonyl-CoA C-acyltransferase(decarboxylating, oxoacyl- and enoyl-reducing), EC 1.3.1.9, 2.3.1.86
   H(+) + NADH(2-) + trans-Dec-2-enoyl-[acp] <-> decanoyl-[acyl-carrier protein] + NAD(+)  (intracellular)
   Genes: GPOL_RS09460

39. Decanoyl-[acyl-carrier protein]:malonyl-CoA C-acyltransferase(decarboxylating, oxoacyl- and enoyl-reducing and thioester-hydrolysing), EC 1.3.1.10, 2.3.1.85
   H(+) + trans-Dec-2-enoyl-[acp] + NADPH <-> decanoyl-[acyl-carrier protein] + NADP(+)  (intracellular)
   Genes: GPOL_RS09460

40. Dodecanoyl-[acyl-carrier protein]: malonyl-CoA C-acyltransferase(decarboxylating, oxoacyl- and enoyl-reducing and thioester-hydrolysing), EC 1.3.1.10, 2.3.1.85
   H(+) + trans-Dodec-2-enoyl-[acp] + NADPH <-> NADP(+) + a dodecanoyl-[acp]  (intracellular)
   Genes: GPOL_RS09460

41. dodecanoyl-[acyl-carrier-protein]:malonyl-[acyl-carrier-protein] C-acyltransferase (decarboxylating), EC 2.3.1.179, 2.3.1.180, 2.3.1.41, 2.3.1.85, 2.3.1.86
   CO(2) + 3-Oxotetradecanoyl-[acp] + holo-[acyl-carrier protein] <-> carboxyacetyl-[acyl-carrier protein] + a dodecanoyl-[acp]  (intracellular)
   Genes: GPOL_RS09460

42. Dodecanoyl-[acyl-carrier protein]:malonyl-CoA C-acyltransferase(decarboxylating, oxoacyl- and enoyl-reducing), EC 1.3.1.9, 2.3.1.86
   H(+) + NADH(2-) + trans-Dodec-2-enoyl-[acp] <-> a dodecanoyl-[acp] + NAD(+)  (intracellular)
   Genes: GPOL_RS09460

43. Dodecanoyl-[acyl-carrier-protein] hydrolase, EC 3.1.2.14, 3.1.2.21
   H2O + a dodecanoyl-[acp] <-> H(+) + laurate + holo-[acyl-carrier protein]  (intracellular)

44. Octanoyl-[acyl-carrier protein]:malonyl-CoA C-acyltransferase(decarboxylating, oxoacyl- and enoyl-reducing), EC 1.3.1.9, 2.3.1.86
   H(+) + NADH(2-) + trans-Oct-2-enoyl-[acp] <-> NAD(+) + octanoyl-[acyl-carrier protein]  (intracellular)
   Genes: GPOL_RS09460

45. Tetradecanoyl-[acyl-carrier protein]:malonyl-CoA C-acyltransferase(decarboxylating, oxoacyl- and enoyl-reducing), EC 1.3.1.9, 2.3.1.86
   H(+) + NADH(2-) + trans-Tetradec-2-enoyl-[acp] <-> myristoyl-[acyl-carrier protein] + NAD(+)  (intracellular)
   Genes: GPOL_RS09460

46. Octanoyl-[acyl-carrier protein]:malonyl-CoA C-acyltransferase(decarboxylating, oxoacyl- and enoyl-reducing and thioester-hydrolysing), EC 1.3.1.10, 2.3.1.85
   H(+) + trans-Oct-2-enoyl-[acp] + NADPH <-> NADP(+) + octanoyl-[acyl-carrier protein]  (intracellular)
   Genes: GPOL_RS09460

47. Acetyl-CoA:carbon-dioxide ligase (ADP-forming), EC 6.4.1.2
   H(+) + malonyl-CoA(5-) + ADP + phosphate <-> acetyl-CoA(4-) + ATP + bicarbonate  (intracellular)
   Genes: GPOL_RS00425 or GPOL_RS00430 or GPOL_RS19195 or GPOL_RS05950 or GPOL_RS08600

48. Palmitate:CoA ligase (AMP-forming), EC 6.2.1.12, 6.2.1.3
   diphosphate(3-) + AMP + palmitoyl-CoA <-> palmitate + CoA + ATP  (intracellular)
   Genes: GPOL_RS04375 or GPOL_RS07785 or GPOL_RS09430 or GPOL_RS14075 or GPOL_RS19085 or GPOL_RS20250 or MetaCyc_GJWY_65_MONOMER or MetaCyc_GJWY_81_MONOMER or MetaCyc_GJWY_875_MONOMER or MetaCyc_GJWY_878_MONOMER or MetaCyc_GJWY_898_MONOMER or MetaCyc_GJWY_1058_MONOMER or MetaCyc_GJWY_1200_MONOMER or MetaCyc_GJWY_1557_MONOMER or MetaCyc_GJWY_1884_MONOMER or MetaCyc_GJWY_2130_MONOMER or MetaCyc_GJWY_2321_MONOMER or MetaCyc_GJWY_3689_MONOMER or MetaCyc_GJWY_3800_MONOMER or MetaCyc_GJWY_4026_MONOMER or MetaCyc_GJWY_4140_MONOMER or MetaCyc_GJWY_4173_MONOMER or MetaCyc_GJWY_4260_MONOMER or MetaCyc_GJWY_4264_MONOMER or MetaCyc_GJWY_4289_MONOMER or MetaCyc_GJWY_4303_MONOMER or MetaCyc_GJWY_4304_MONOMER or MetaCyc_GJWY_4312_MONOMER